Starch and sucrose metabolism in Homo sapiens
Subsystem of COLO_205_Zielinski_2017_core (PhysiCelldFBA/dfba_sbml_models), a genome-scale metabolic model of Homo sapiens. It holds 3 reactions and 5 genes.
The model file names no subsystems; reactions are grouped by the subsystem or pathway that their identifiers have in BiGG, VMH, KEGG or MetaCyc, so a group may be only a fragment of its pathway.

- Tyr-194 of apo-glycogenin protein (primer for glycogen synthesis) + 8 UDPglucose -> primed glycogenin (glycogenin-8[1,4-Glc]) + 8 H+ + 8 UDP in the cytosol. glycogenin self-glucosylation, encoded by (GYG1 and GYS2) or (GYG2 and GYS1) or (GYG1 and GYS1) or (GYG2 and GYS2).
- primed glycogenin (glycogenin-8[1,4-Glc]) + 3 UDPglucose -> glycogen, structure 1 (glycogenin-11[1,4-Glc]) + 3 H+ + 3 UDP in the cytosol. glycogen synthase (ggn -> glygn1), encoded by (GYG1 and GYS2) or (GYG2 and GYS2) or (GYG1 and GYS1) or (GYG2 and GYS1).
- glycogen, structure 1 (glycogenin-11[1,4-Glc]) -> glycogen, structure 2 (glycogenin-1,6-{7[1,4-Glc], 4[1,4-Glc]}) in the cytosol. 1,4-alpha-glucan branching enzyme (glygn1 -> glygn2), encoded by GBE1.